Pantothenate and CoA biosynthesis in Clostridium botulinum (strain 657 / Type Ba4)
Subsystem of Path2Models BMID000000140868, a genome-scale metabolic model of Clostridium botulinum (strain 657 / Type Ba4). It holds 24 reactions and 31 genes.
The model assigns no subsystems; reactions are grouped by the KEGG pathway of their KEGG reaction, so a group may be only a fragment of its pathway. Arrows are two-way because the pipeline did not curate directions.

1. L-aspartate 1-carboxy-lyase (beta-alanine-forming), EC 4.1.1.11, 4.1.1.15
   H(+) + L-aspartate(1-) <-> CO(2) + beta-alanine zwitterion  (intracellular)
   Genes: CLJ_B2119 or CLJ_B0492 or MetaCyc_GCP3_478_MONOMER

2. (R)-Pantoate:beta-alanine ligase (AMP-forming), EC 6.3.2.1
   H(+) + diphosphate(3-) + AMP + (R)-pantothenate <-> beta-alanine zwitterion + ATP + (R)-pantoate  (intracellular)
   Genes: CLJ_B0493 or MetaCyc_GCP3_479_MONOMER

3. Pantothenate amidohydrolase, EC 3.5.1.22
   H2O + (R)-pantothenate <-> beta-alanine zwitterion + (R)-pantoate  (intracellular)
   Genes: CLJ_B0493

4. N-Carbamoyl-beta-alanine amidohydrolase, EC 3.5.1.6
   2 H(+) + H2O + N-carbamoyl-beta-alaninate <-> CO(2) + beta-alanine zwitterion + NH4(+)  (intracellular)
   Genes: MetaCyc_GCP3_1973_MONOMER

5. N-[(R)-4'-Phosphopantothenoyl]-L-cysteine carboxy-lyase, EC 4.1.1.36
   H(+) + N-[(R)-4-phosphonatopantothenoyl]-L-cysteinate <-> CO(2) + D-pantetheine 4'-phosphate  (intracellular)
   Genes: CLJ_B2742 or MetaCyc_GCP3_2709_MONOMER

6. pyruvate:pyruvate acetaldehydetransferase (decarboxylating), EC 2.2.1.6, 4.1.3.18
   H(+) + 2 pyruvate <-> CO(2) + 2-acetyllactate  (intracellular)

7. 2,3-Dihydroxy-3-methylbutanoate:NADP+ oxidoreductase (isomerizing), EC 1.1.1.86
   H(+) + 2-acetyllactate + NADPH <-> NADP(+) + 2,3-dihydroxy-3-methylbutanoate  (intracellular)

8. 2,3-Dihydroxy-3-methylbutanoate hydro-lyase, EC 4.2.1.9
   2,3-dihydroxy-3-methylbutanoate <-> H2O + 3-methyl-2-oxobutanoate  (intracellular)
   Genes: CLJ_B0345 or MetaCyc_GCP3_335_MONOMER

9. L-Valine:2-oxoglutarate aminotransferase, EC 2.6.1.42, 2.6.1.6
   3-methyl-2-oxobutanoate + L-glutamate <-> L-valine zwitterion + 2-oxoglutarate  (intracellular)
   Genes: CLJ_B0953 or CLJ_B2983 or MetaCyc_GCP3_2950_MONOMER or MetaCyc_GCP3_935_MONOMER

10. 5,10-Methylenetetrahydrofolate:3-methyl-2-oxobutanoate hydroxymethyltransferase, EC 2.1.2.11
   (6R)-5,10-methylenetetrahydrofolate + H2O + 3-methyl-2-oxobutanoate <-> (6S)-5,6,7,8-tetrahydrofolate + 2-dehydropantoate  (intracellular)
   Genes: CLJ_B0494 or MetaCyc_GCP3_480_MONOMER

11. (R)-Pantoate:NADP+ 2-oxidoreductase, EC 1.1.1.169
   H(+) + NADPH + 2-dehydropantoate <-> NADP(+) + (R)-pantoate  (intracellular)
   Genes: CLJ_B1211 or MetaCyc_GCP3_1191_MONOMER

12. 5,6-Dihydrouracil:NADP+ oxidoreductase, EC 1.3.1.1, 1.3.1.2
   H(+) + uracil + NADPH <-> NADP(+) + 5,6-dihydrouracil  (intracellular)
   Genes: MetaCyc_GCP3_3013_MONOMER

13. 5,6-Dihydrouracil amidohydrolase, EC 3.5.2.2
   H2O + 5,6-dihydrouracil <-> H(+) + N-carbamoyl-beta-alaninate  (intracellular)
   Genes: CLJ_B3140 or MetaCyc_GCP3_3104_MONOMER

14. 5,6-Dihydrouracil:NAD+ oxidoreductase, EC 1.3.1.1
   H(+) + NADH(2-) + uracil <-> 5,6-dihydrouracil + NAD(+)  (intracellular)
   Genes: MetaCyc_GCP3_875_MONOMER or MetaCyc_GCP3_3013_MONOMER

15. ATP:pantothenate 4'-phosphotransferase, EC 2.7.1.33, 2.7.1.34
   H(+) + D-pantetheine 4'-phosphate + ADP <-> pantetheine + ATP  (intracellular)
   Genes: CLJ_B3846

16. ATP:pantetheine-4'-phosphate adenylyltransferase, EC 2.7.7.3
   H(+) + ATP + D-pantetheine 4'-phosphate <-> diphosphate(3-) + 3'-dephospho-CoA(2-)  (intracellular)
   Genes: CLJ_B2723 or MetaCyc_GCP3_2690_MONOMER

17. ATP:dephospho-CoA 3'-phosphotransferase, EC 2.7.1.24
   H(+) + CoA + ADP <-> ATP + 3'-dephospho-CoA(2-)  (intracellular)
   Genes: CLJ_B3272 or MetaCyc_GCP3_3233_MONOMER

18. Dephospho-CoA nucleotidohydrolase, EC 3.6.1.9
   H2O + 3'-dephospho-CoA(2-) <-> 2 H(+) + AMP + D-pantetheine 4'-phosphate  (intracellular)
   Genes: CLJ_B2723

19. [Acyl-carrier-protein] 4'-pantetheine-phosphohydrolase, EC 3.1.4.14
   H2O + holo-[acyl-carrier protein] <-> apo-[acyl-carrier protein] + D-pantetheine 4'-phosphate  (intracellular)

20. CoA:apo-[acyl-carrier-protein] pantetheinephosphotransferase, EC 2.7.8.-, 2.7.8.7
   CoA + apo-[acyl-carrier protein] <-> adenosine 3',5'-bisphosphate + holo-[acyl-carrier protein]  (intracellular)
   Genes: CLJ_B3704 or CLJ_B2822 or MetaCyc_GCP3_3660_MONOMER

21. (R)-4'-Phosphopantothenate:L-cysteine ligase, EC 6.3.2.5
   H(+) + diphosphate(3-) + AMP + N-[(R)-4-phosphonatopantothenoyl]-L-cysteinate <-> ATP + (R)-4'-phosphopantothenate + L-cysteine zwitterion  (intracellular)
   Genes: CLJ_B2742

22. (R)-4'-Phosphopantothenate:L-cysteine ligase, EC 6.3.2.5
   (R)-4'-phosphopantothenate + L-cysteine zwitterion + CTP(3-) <-> H(+) + diphosphate(3-) + CMP + N-[(R)-4-phosphonatopantothenoyl]-L-cysteinate  (intracellular)
   Genes: CLJ_B2742 or MetaCyc_GCP3_2709_MONOMER

23. ATP:pantothenate 4'-phosphotransferase, EC 2.7.1.33
   H(+) + N-[(R)-4-phosphonatopantothenoyl]-L-cysteinate + ADP <-> ATP + N-[(R)-pantothenoyl]-L-cysteinate  (intracellular)
   Genes: CLJ_B3846

24. ATP:pantothenate 4'-phosphotransferase, EC 2.7.1.33
   H(+) + (R)-4'-phosphopantothenate + ADP <-> ATP + (R)-pantothenate  (intracellular)
   Genes: CLJ_B3846 or MetaCyc_GCP3_3797_MONOMER